One subsystem of AGORA2 Bacteroides eggerthii 1 2 48FAA, a genome-scale metabolic model of Bacteroides eggerthii 1 2 48FAA, version 2.01: 12 reactions and 12 genes.

reaction | equation | compartment | EC | gene rule | PMID
adenylsuccinate lyase | N6-(1,2-Dicarboxyethyl)-AMP <=> AMP + Fumarate | cytosol | 4.3.2.2 | 665953.3.peg.2063 | -
adenylosuccinate lyase | (S)-2-[5-Amino-1-(5-phospho-D-ribosyl)imidazole-4-carboxamido]succinate <=> 5-Amino-1-(5-Phospho-D-ribosyl)imidazole-4-carboxamide + Fumarate | cytosol | 4.3.2.2 | 665953.3.peg.2063 | -
Phosphoribosylaminoimidazolecarboxamide Formyltransferase | 10-Formyltetrahydrofolate + 5-Amino-1-(5-Phospho-D-ribosyl)imidazole-4-carboxamide <=> 5-Formamido-1-(5-phospho-D-ribosyl)imidazole-4-carboxamide + 5,6,7,8-Tetrahydrofolate | cytosol | 2.1.2.3 | 665953.3.1200_12.peg or 665953.3.1543_12.peg | -
IMP Cyclohydrolase | H2O + IMP <=> 5-Formamido-1-(5-phospho-D-ribosyl)imidazole-4-carboxamide | cytosol | 2.1.2.3, 3.5.4.10 | 665953.3.1200_12.peg or 665953.3.1543_12.peg | -
Glutamine Phosphoribosyldiphosphate Amidotransferase | L-glutamine + H2O + 5-Phospho-alpha-D-ribose 1-diphosphate => L-glutamate + Diphosphate + 5-Phospho-beta-D-ribosylamine | cytosol | 2.4.2.14 | 665953.3.3305.peg or 665953.3.3696.peg | -
phosphoribosylglycinamide synthetase | ATP + Glycine + 5-Phospho-beta-D-ribosylamine => ADP + N1-(5-Phospho-D-ribosyl)glycinamide + H+ + phosphate | cytosol | 6.3.4.13 | 665953.3.1052.peg | -
phosphoribosylglycinamide formyltransferase, irreversible | 10-Formyltetrahydrofolate + N1-(5-Phospho-D-ribosyl)glycinamide => N2-Formyl-N1-(5-phospho-D-ribosyl)glycinamide + H+ + 5,6,7,8-Tetrahydrofolate | cytosol | 2.1.2.2 | 665953.3.900_3.peg | -
Phosphoribosylformylglycinamidine Synthase | ATP + N2-Formyl-N1-(5-phospho-D-ribosyl)glycinamide + L-glutamine + H2O => ADP + 2-(Formamido)-N1-(5-phospho-D-ribosyl)acetamidine + L-glutamate + H+ + phosphate | cytosol | 6.3.5.3 | 665953.3.30_5_6.peg or 665953.3.30_5_6.peg | -
phosphoribosylaminoimidazole synthase | ATP + 2-(Formamido)-N1-(5-phospho-D-ribosyl)acetamidine => ADP + 5-amino-1-(5-phospho-D-ribosyl)imidazole + 2 H+ + phosphate | cytosol | 6.3.3.1 | 665953.3.1638_8.peg | -
Phosphoribosylaminoimidazole carboxylase | 5-amino-1-(5-phospho-D-ribosyl)imidazole + ATP + Bicarbonate => 5-amino-1-(5-phospho-D-ribosyl)imidazole-4-carboxylate + ADP + H+ + phosphate | cytosol | 4.1.1.21 | 665953.3.2828_22.peg | -
phosphoribosylaminoimidazolesuccinocarboxamide synthase | 5-amino-1-(5-phospho-D-ribosyl)imidazole-4-carboxylate + L-aspartate + ATP => (S)-2-[5-Amino-1-(5-phospho-D-ribosyl)imidazole-4-carboxamido]succinate + ADP + H+ + phosphate | cytosol | 6.3.2.6 | 665953.3.1645_10.peg | -
GAR transformylase-T | ATP + Formate + N1-(5-Phospho-D-ribosyl)glycinamide => ADP + N2-Formyl-N1-(5-phospho-D-ribosyl)glycinamide + H+ + phosphate | cytosol | 2.1.2.- | 665953.3.peg.3732 | -

Subsystem: Purine synthesis